One subsystem of AGORA2 Escherichia coli STEC O31, a genome-scale metabolic model of Escherichia coli STEC O31, version 2.01: 3 reactions and 1 gene.

reaction | equation | compartment | EC | gene rule | PMID
Myo-Inositol 1-Phosphatase | H2O + 1D-myo-inositol 1-phosphate(2-) → myo-inositol + phosphate | cytosol | 3.1.3.25 | BE44_RS10815 | -
Myo-Inositol 3-Phosphatase | H2O + 1D-myo-inositol 3-phosphate(2-) → myo-inositol + phosphate | cytosol | 3.1.3.25 | BE44_RS10815 | -
Myo-Inositol 4-Phosphatase | H2O + 1D-myo-inositol 4-phosphate(2-) → myo-inositol + phosphate | cytosol | 3.1.3.25 | BE44_RS10815 | -

Subsystem: Inositol phosphate metabolism